Drug metabolism - cytochrome P450 in Rubeoparvulum massiliense
Subsystem of 1631346.7 (emmamglass/ProbioticsAndWomensHealth), a genome-scale metabolic model of Rubeoparvulum massiliense. It holds 4 reactions and 2 genes.
The model file names no subsystems; reactions are grouped by the subsystem or pathway that their identifiers have in BiGG, VMH, KEGG or MetaCyc, so a group may be only a fragment of its pathway.
Gene identifiers with a prefix, such as gsr:GS3922_11715, appear to be sequence matches in KEGG and can belong to other species.

- 2-Phenyl-1,3-propanediol monocarbamate + NAD ⇌ 3-Carbamoyl-2-phenylpropionaldehyde + NADH + H+ in the cytosol. 2-phenyl-1,3-propanediol monocarbamate:NAD+ oxidoreductase (EC 1.1.1.1), encoded by gsr:GS3922_11715.
- 4-Hydroxy-5-phenyltetrahydro-1,3-oxazin-2-one + NAD → 5-Phenyl-1,3-oxazinane-2,4-dione + NADH + H+ in the cytosol. 4-hydroxy-5-phenyltetrahydro-1,3-oxazin-2-one:NAD+ oxidoreductase (EC 1.1.1.1), encoded by gsr:GS3922_11715.
- Aldophosphamide + NADH + H+ ⇌ Alcophosphamide + NAD in the cytosol. alcophosphamide:NAD+ oxidoreductase (EC 1.1.1.1), encoded by gsr:GS3922_11715.
- GSH + Aldophosphamide ⇌ 4-Glutathionyl cyclophosphamide + H2O in the cytosol. 4-Glutathionyl Cyclophosphamide Hydrolase (EC 2.5.1.18), encoded by sar:SAR0971.

Genes: gsr:GS3922_11715, sar:SAR0971